Cardiolipin Biosynthesis CL(18:1(9Z)/20:4(5Z,8Z,11Z,14Z)/22:5(4Z,7Z,10Z,13Z,16Z)/20:3(11Z,14Z,17Z)) (SMP0654570)

Organism: Rattus norvegicus
Category: Metabolite Pathway / Metabolic

Description:
Cardiolipin (CL) is an important component of the inner mitochondrial membrane where it constitutes about 20% of the total lipid composition. It is essential for the optimal function of numerous enzymes that are involved in mitochondrial energy metabolism (Wikipedia). Cardiolipin biosynthesis occurs mainly in the mitochondria, but there also exists an alternative synthesis route for CDP-diacylglycerol that takes place in the endoplasmic reticulum. This second route may supplement this pathway. All membrane-localized enzymes are coloured dark green in the image. First, dihydroxyacetone phosphate (or glycerone phosphate) from glycolysis is used by the cytosolic enzyme glycerol-3-phosphate dehydrogenase [NAD(+)] to synthesize sn-glycerol 3-phosphate. Second, the mitochondrial outer membrane enzyme glycerol-3-phosphate acyltransferase esterifies an acyl-group to the sn-1 position of sn-glycerol 3-phosphate to form 1-acyl-sn-glycerol 3-phosphate (lysophosphatidic acid or LPA). Third, the enzyme 1-acyl-sn-glycerol-3-phosphate acyltransferase converts LPA into phosphatidic acid (PA or 1,2-diacyl-sn-glycerol 3-phosphate) by esterifying an acyl-group to the sn-2 position of the glycerol backbone. PA is then transferred to the inner mitochondrial membrane to continue cardiolipin synthesis. Fourth, magnesium-dependent phosphatidate cytidylyltransferase catalyzes the conversion of PA into CDP-diacylglycerol. Fifth, CDP-diacylglycerol--glycerol-3-phosphate 3-phosphatidyltransferase synthesizes phosphatidylglycerophosphate (PGP). Sixth, phosphatidylglycerophosphatase and protein-tyrosine phosphatase dephosphorylates PGP to form phosphatidylglycerol (PG). Last, cardiolipin synthase catalyzes the synthesis of cardiolipin by transferring a phosphatidyl group from a second CDP-diacylglycerol to PG. It requires a divalent metal cation cofactor.

References:
PMID 15057822, PMID 22673903, PMID 15489334, PMID 15632090